KBase model GCF_000511355.1: Pyrimidine metabolism
Organism: Leisingera methylohalidivorans DSM 14336
47 reactions and 40 genes.
The model file names no subsystems; reactions are grouped by the subsystem or pathway that their identifiers have in BiGG, VMH, KEGG or MetaCyc, so a group may be only a fragment of its pathway.

1. ATP:CMP phosphotransferase (rxn00364_c0), EC 2.7.4.14, 2.7.4.25
   ATP + CMP + H+ <=> ADP + CDP  (cytosol)
   Genes: METH_RS14880

2. ATP:CDP phosphotransferase (rxn00409_c0), EC 2.7.4.6
   ATP + CDP <=> ADP + CTP  (cytosol)
   Genes: METH_RS10150

3. UTP:ammonia ligase(ADP-forming) (rxn00410_c0), EC 6.3.4.2
   ATP + NH3 + UTP <=> ADP + Phosphate + CTP + 2 H+  (cytosol)
   Genes: METH_RS05270

4. CTP aminohydrolase (rxn00407_c0), EC 3.5.4.13
   H2O + CTP + H+ => NH3 + UTP  (cytosol)
   Genes: METH_RS10440

5. UTP:L-glutamine amido-ligase (ADP-forming) (rxn00412_c0), EC 6.3.4.2
   H2O + ATP + L-Glutamine + UTP => ADP + Phosphate + L-Glutamate + CTP + 2 H+  (cytosol)
   Genes: METH_RS05270

6. 2'-Deoxyuridine 5'-triphosphate:oxydized-thioredoxin 2'-oxidoreductase (rxn05235_c0), EC 1.17.4.2
   CTP + trdrd => H2O + dCTP + trdox  (cytosol)

7. ATP:dCDP phosphotransferase (rxn01673_c0), EC 2.7.4.6
   ATP + dCDP <=> ADP + dCTP  (cytosol)
   Genes: METH_RS10150

8. dCTP aminohydrolase (rxn01672_c0), EC 3.5.4.13
   H2O + H+ + dCTP => NH3 + dUTP  (cytosol)
   Genes: METH_RS10440

9. ATP:dUDP phosphotransferase (rxn01678_c0), EC 2.7.4.6
   ATP + dUDP <=> ADP + dUTP  (cytosol)
   Genes: METH_RS10150

10. dUTP nucleotidohydrolase (rxn01519_c0), EC 3.6.1.19, 3.6.1.23
   H2O + dUTP => PPi + 2 H+ + dUMP  (cytosol)
   Genes: METH_RS01625

11. ATP:deoxyuridine 5'-phosphotransferase (rxn01518_c0), EC 2.7.1.21
   ATP + Deoxyuridine <=> ADP + H+ + dUMP  (cytosol)
   Genes: METH_RS04860

12. 2'-Deoxyuridine 5'-monophosphate phosphohydrolase (rxn01521_c0), EC 3.1.3.5
   H2O + dUMP => Phosphate + Deoxyuridine  (cytosol)
   Genes: METH_RS06945 or METH_RS11340

13. deoxyuridine:orthophosphate 2-deoxy-D-ribosyltransferase (rxn01799_c0), EC 2.4.2.1, 2.4.2.23, 2.4.2.3
   Phosphate + Deoxyuridine <=> Uracil + deoxyribose-1-phosphate  (cytosol)
   Genes: METH_RS03260

14. uracil hydro-lyase (adding D-ribose 5-phosphate;pseudouridine-5'-phosphate-forming) (rxn00776_c0), EC 3.2.-.-, 4.2.1.70
   Uracil + ribose-5-phosphate => H2O + Pseudouridine 5'-phosphate  (cytosol)
   Genes: (METH_RS13430 and METH_RS00115) or (METH_RS12385 and METH_RS08110 and METH_RS05630 and METH_RS01200 and METH_RS00110)

15. UMP:diphosphate phospho-alpha-D-ribosyltransferase (rxn00711_c0), EC 2.4.2.9
   Uracil + PRPP => PPi + H+ + UMP  (cytosol)
   Genes: METH_RS06830

16. Uridine 5'-monophosphate phosphohydrolase (rxn00708_c0), EC 3.1.3.5
   H2O + UMP => Phosphate + Uridine  (cytosol)
   Genes: METH_RS06945

17. ATP:UMP phosphotransferase (rxn00119_c0), EC 2.7.4.14, 2.7.4.22, 2.7.4.4
   ATP + H+ + UMP => ADP + UDP  (cytosol)

18. 5,6-Dihydrouracil:NADP+ oxidoreductase (rxn00720_c0), EC 1.3.1.2
   NADP + Hydrouracil <=> NADPH + H+ + Uracil  (cytosol)
   Genes: METH_RS07310

19. thymidine:phosphate deoxy-alpha-D-ribosyltransferase (rxn01146_c0), EC 2.4.2.2, 2.4.2.4
   Phosphate + Thymidine <=> Thymine + deoxyribose-1-phosphate  (cytosol)
   Genes: METH_RS21740 and METH_RS06820

20. 5,6-Dihydrothymine:NADP+ oxidoreductase (rxn01028_c0), EC 1.3.1.2
   NADP + Dihydrothymine <=> NADPH + H+ + Thymine  (cytosol)
   Genes: METH_RS07310

21. 5,10-Methylenetetrahydrofolate:dUMP C-methyltransferase (rxn01520_c0), EC 2.1.1.45
   5-10-Methylenetetrahydrofolate + dUMP => dTMP + Dihydrofolate  (cytosol)
   Genes: METH_RS06125

22. Thymidylate 5'-phosphohydrolase (rxn01145_c0), EC 3.1.3.35, 3.1.3.5
   H2O + dTMP => Phosphate + Thymidine  (cytosol)
   Genes: METH_RS06945

23. ATP:thymidine 5'-phosphotransferase (rxn01143_c0), EC 2.7.1.21
   ATP + Thymidine <=> ADP + H+ + dTMP  (cytosol)
   Genes: METH_RS04860

24. ATP:dTMP phosphotransferase (rxn01513_c0), EC 2.7.4.12, 2.7.4.13, 2.7.4.9
   ATP + H+ + dTMP <=> ADP + dTDP  (cytosol)
   Genes: METH_RS12760

25. ATP:dTDP phosphotransferase (rxn01512_c0), EC 2.7.4.6
   ATP + dTDP <=> ADP + TTP  (cytosol)
   Genes: METH_RS10150

26. NADPH:oxidized-thioredoxin oxidoreductase (rxn05289_c0), EC 1.6.4.5, 1.8.1.9
   NADPH + H+ + trdox <=> NADP + trdrd  (cytosol)
   Genes: METH_RS04795

27. ATP:UDP phosphotransferase (rxn00117_c0), EC 2.7.4.6
   ATP + UDP <=> ADP + UTP  (cytosol)
   Genes: METH_RS10150

28. ATP:dCMP phosphotransferase (rxn01219_c0), EC 2.7.4.14, 2.7.4.25
   ATP + H+ + dCMP <=> ADP + dCDP  (cytosol)
   Genes: METH_RS14880

29. 2'-Deoxycytidine 5'-monophosphate phosphohydrolase (rxn01218_c0), EC 3.1.3.-, 3.1.3.5
   H2O + dCMP => Phosphate + Deoxycytidine  (cytosol)
   Genes: METH_RS06945

30. Deoxycytidine aminohydrolase (rxn01800_c0), EC 3.5.4.14, 3.5.4.5
   H2O + H+ + Deoxycytidine => NH3 + Deoxyuridine  (cytosol)
   Genes: METH_RS06815

31. Cytosine aminohydrolase (rxn00717_c0), EC 3.5.4.1
   H2O + H+ + Cytosine => NH3 + Uracil  (cytosol)
   Genes: METH_RS21115 and METH_RS06070

32. Orotidine-5'-phosphate:diphosphate phospho-alpha-D-ribosyl-transferase (rxn01362_c0), EC 2.4.2.10
   PRPP + Orotate => PPi + H+ + Orotidylic acid  (cytosol)
   Genes: METH_RS11260

33. orotidine-5'-phosphate carboxy-lyase (UMP-forming) (rxn00710_c0), EC 4.1.1.23
   H+ + Orotidylic acid => CO2 + UMP  (cytosol)
   Genes: METH_RS00295

34. (S)-Dihydroorotate amidohydrolase (rxn01465_c0), EC 3.5.2.3
   H2O + S-Dihydroorotate <=> H+ + N-Carbamoyl-L-aspartate  (cytosol)
   Genes: METH_RS02870 and METH_RS11250

35. 2',3'-Cyclic CMP 3'-nucleotidohydrolase (rxn02762_c0), EC 3.1.4.16
   H2O + 2',3'-Cyclic CMP => H+ + 3'-CMP  (cytosol)
   Genes: METH_RS02540

36. Cytidine-5'-monophosphate phosphohydrolase (rxn00363_c0), EC 3.1.3.5, 3.1.3.91
   H2O + CMP => Phosphate + Cytidine  (cytosol)
   Genes: METH_RS06945

37. ITP:cytidine 5'-phosphotransferase (rxn00707_c0), EC 2.7.1.48
   ITP + Cytidine <=> CMP + H+ + IDP  (cytosol)
   Genes: METH_RS14880

38. Cytidine aminohydrolase (rxn01368_c0), EC 3.5.4.5
   H2O + H+ + Cytidine => NH3 + Uridine  (cytosol)
   Genes: METH_RS06815

39. 2',3'-Cyclic UMP 3'-nucleotidohydrolase (rxn02522_c0), EC 3.1.4.16
   H2O + 2',3'-Cyclic UMP => H+ + 3'-UMP  (cytosol)
   Genes: METH_RS02540

40. 5-Methylcytosine aminohydrolase (rxn01025_c0), EC 3.5.4.1
   H2O + H+ + 5-Methylcytosine => NH3 + Thymine  (cytosol)
   Genes: METH_RS21115 and METH_RS06070

41. P1,P4-bis(5'-uridyl)-tetraphosphate uridylohydrolase (rxn00714_c0), EC 3.6.1.17
   H2O + UppppU => UTP + H+ + UMP  (cytosol)
   Genes: METH_RS12875

42. hydrogen-carbonate:L-glutamine amido-ligase (ADP-forming, carbamate-phosphorylating) (rxn00414_c0), EC 6.3.5.5
   H2O + 2 ATP + L-Glutamine + H2CO3 => 2 ADP + Phosphate + L-Glutamate + 2 H+ + Carbamoylphosphate  (cytosol)
   Genes: METH_RS04885 and METH_RS12895

43. Carbamoyl-phosphate:L-aspartate carbamoyltransferase (rxn01018_c0), EC 2.1.3.2
   L-Aspartate + Carbamoylphosphate => Phosphate + H+ + N-Carbamoyl-L-aspartate  (cytosol)
   Genes: METH_RS02885

44. 5,6-Dihydrouracil amidohydrolase (rxn01626_c0), EC 3.5.2.2
   H2O + Hydrouracil => H+ + 3-Ureidopropanoate  (cytosol)
   Genes: METH_RS07325 and METH_RS04285

45. N-Carbamoyl-beta-alanine amidohydrolase (rxn00654_c0), EC 3.5.1.6
   H2O + 2 H+ + 3-Ureidopropanoate => CO2 + NH3 + beta-Alanine  (cytosol)
   Genes: METH_RS00185 and METH_RS07320 and METH_RS04280

46. 5,6-Dihydrothymine amidohydrolase (rxn02190_c0), EC 3.5.2.2
   H2O + Dihydrothymine => H+ + 3-Ureidoisobutyrate  (cytosol)
   Genes: METH_RS07325 and METH_RS04285

47. 3-Ureidoisobutyrate amidohydrolase (rxn03188_c0), EC 3.5.1.6
   H2O + 2 H+ + 3-Ureidoisobutyrate => CO2 + NH3 + 3-Aminoisobutanoate  (cytosol)
   Genes: METH_RS00185 and METH_RS07320 and METH_RS04280

Genes: METH_RS14880, METH_RS10150, METH_RS00185, METH_RS07320, METH_RS04280, METH_RS06945, METH_RS00295, METH_RS21115, METH_RS06070, METH_RS11260, METH_RS02870, METH_RS11250, METH_RS02540, METH_RS21740, METH_RS06820, METH_RS04860, METH_RS13430, METH_RS00115, METH_RS12385, METH_RS08110, METH_RS05630, METH_RS01200, METH_RS00110, METH_RS06830, METH_RS05270, METH_RS02885, METH_RS12875, METH_RS10440, METH_RS04885, METH_RS12895, METH_RS06815, METH_RS07325, METH_RS04285, METH_RS07310, METH_RS11340, METH_RS03260, METH_RS01625, METH_RS12760, METH_RS04795, METH_RS06125